Purine and Pyrimidine Biosynthesis in an organism or community that the file does not name
Subsystem of ModelinRefCondition_C04051 (SystemsBioinformatics/cbmpy), a genome-scale metabolic model of an organism or community that the file does not name. It holds 17 reactions.
The model file names no subsystems; reactions are grouped by the subsystem or pathway that their identifiers have in BiGG, VMH, KEGG or MetaCyc, so a group may be only a fragment of its pathway.

- ATP + H2O + L-Glutamine + UTP -> ADP + 2 H+ + Phosphate + L-Glutamate + CTP in the cytosol. CTP synthase (glutamine) (EC 6.3.4.2), no gene assigned.
- L-Aspartate + Carbamoyl phosphate -> H+ + Phosphate + N-Carbamoyl-L-aspartate in the cytosol. aspartate carbamoyltransferase (EC 2.1.3.2), no gene assigned.
- H2O + (S)-Dihydroorotate <-> H+ + N-Carbamoyl-L-aspartate in the cytosol. dihydroorotase (EC 3.5.2.3), no gene assigned.
- (S)-2-[5-Amino-1-(5-phospho-D-ribosyl)imidazole-4-carboxamido]succinate <-> 5-Amino-1-(5-Phospho-D-ribosyl)imidazole-4-carboxamide + Fumarate in the cytosol. adenylosuccinate lyase (EC 4.3.2.2), no gene assigned.
- 5-Amino-1-(5-Phospho-D-ribosyl)imidazole-4-carboxamide + 10-Formyltetrahydrofolate <-> 5-Formamido-1-(5-phospho-D-ribosyl)imidazole-4-carboxamide + 5,6,7,8-Tetrahydrofolate in the cytosol. phosphoribosylaminoimidazolecarboxamide formyltransferase (EC 2.1.2.3), no gene assigned.
- H2O + IMP <-> 5-Formamido-1-(5-phospho-D-ribosyl)imidazole-4-carboxamide in the cytosol. IMP cyclohydrolase (EC 2.1.2.3, 3.5.4.10), no gene assigned.
- 10-Formyltetrahydrofolate + N1-(5-Phospho-D-ribosyl)glycinamide <-> H+ + 5,6,7,8-Tetrahydrofolate + N2-Formyl-N1-(5-phospho-D-ribosyl)glycinamide in the cytosol. phosphoribosylglycinamide formyltransferase (EC 2.1.2.2), no gene assigned.
- ATP + H2O + L-Glutamine + N2-Formyl-N1-(5-phospho-D-ribosyl)glycinamide -> ADP + H+ + Phosphate + L-Glutamate + 2-(Formamido)-N1-(5-phospho-D-ribosyl)acetamidine in the cytosol. phosphoribosylformylglycinamidine synthase (EC 6.3.5.3), no gene assigned.
- ATP + 2-(Formamido)-N1-(5-phospho-D-ribosyl)acetamidine -> ADP + 2 H+ + Phosphate + 5-amino-1-(5-phospho-D-ribosyl)imidazole in the cytosol. phosphoribosylaminoimidazole synthase (EC 6.3.3.1), no gene assigned.
- N6-(1,2-Dicarboxyethyl)-AMP <-> AMP + Fumarate in the cytosol. adenylsuccinate lyase (EC 4.3.2.2), no gene assigned.
- NAD+ + H2O + IMP -> H+ + NADH + Xanthosine 5'-phosphate in the cytosol. IMP dehydrogenase (EC 1.1.1.205), no gene assigned.
- ATP + Ammonium + Xanthosine 5'-phosphate -> 2 H+ + Diphosphate + AMP + GMP in the cytosol. GMP synthase (EC 6.3.5.2), no gene assigned.
- ATP + H2O + L-Glutamine + Xanthosine 5'-phosphate -> 2 H+ + Diphosphate + L-Glutamate + AMP + GMP in the cytosol. GMP synthase (EC 6.3.5.2), no gene assigned.
- GTP + L-Aspartate + IMP -> 2 H+ + Phosphate + N6-(1,2-Dicarboxyethyl)-AMP + GDP in the cytosol. adenylosuccinate synthase (EC 6.3.4.4), no gene assigned.
- H+ + Orotidine 5'-phosphate -> CO2 + UMP in the cytosol. orotidine-5'-phosphate decarboxylase (EC 4.1.1.23), no gene assigned.
- Diphosphate + Orotidine 5'-phosphate <-> 5-Phospho-alpha-D-ribose 1-diphosphate + Orotate in the cytosol. orotate phosphoribosyltransferase (EC 2.4.2.10), no gene assigned.
- H2O + L-Glutamine + 5-Phospho-alpha-D-ribose 1-diphosphate -> Diphosphate + L-Glutamate + 5-Phospho-beta-D-ribosylamine in the cytosol. glutamine phosphoribosyldiphosphate amidotransferase (EC 2.4.2.14), no gene assigned.